MetaCyc:photorespiration I in an organism or community that the file does not name
Subsystem of Model Exported from COBRA Toolbox (emilpaulitz/PCM), a genome-scale metabolic model of an organism or community that the file does not name. It holds 3 reactions and 7 genes.

1. RuBisCO, EC 4.1.1.39
   O2, oxygen + Ribulose 1,5-bisphosphate + 3 rubisco carboxylation/oxygenation constraint -> 2 H+, proton + 3-Phosphoglycerate + 2-Phosphoglycolate  (chloroplast)
   Genes: ((lcl_JABCRI010000021.1_prot_KAF8380768.1_901 or rbcL_ribulose) and At1g67090) or ((lcl_JABCRI010000021.1_prot_KAF8380768.1_901 or rbcL_ribulose) and At5g38410) or ((lcl_JABCRI010000021.1_prot_KAF8380768.1_901 or rbcL_ribulose) and At5g38420) or ((lcl_JABCRI010000021.1_prot_KAF8380768.1_901 or rbcL_ribulose) and At5g38430)

2. 2-phosphoglycolate phosphohydrolase, EC 3.1.3.18
   H2O, water + 2-Phosphoglycolate -> Orthophosphate + Glycolate  (chloroplast)
   Genes: lcl_JABCRI010000014.1_prot_KAF8393907.1_197

3. D-glycerate:NAD+ 2-oxidoreductase, EC 1.1.1.26, 1.1.1.29, 1.1.1.81
   NAD+ + Glycerate <-> NADH + Hydroxypyruvate  (chloroplast)
   Note: Imported from aragem model, gpr from Uniprot

Genes: lcl_JABCRI010000014.1_prot_KAF8393907.1_197, lcl_JABCRI010000021.1_prot_KAF8380768.1_901, rbcL_ribulose, At1g67090, At5g38410, At5g38420, At5g38430